Cholesterol metabolism in Staphylococcus aureus M1007
Subsystem of AGORA2 Staphylococcus aureus M1007, a genome-scale metabolic model of Staphylococcus aureus M1007, version 2.01. It holds 6 reactions and 5 genes.

1. Dimethylallyltranstransferase, EC 2.5.1.1
   Dimethylallyl diphosphate + Isopentenyl diphosphate → Geranyl diphosphate + Diphosphate  (cytosol)
   Genes: unknown genes and U51_RS14845

2. Geranyltranstransferase, EC 2.5.1.10
   Geranyl diphosphate + Isopentenyl diphosphate → Farnesyl diphosphate + Diphosphate  (cytosol)
   Genes: unknown gene and U51_RS14845 and unknown genes

3. farnesyl-diphosphate:farnesyl-diphosphate farnesyltransferase (4,4-diapophytoene forming)
   2 Farnesyl diphosphate → Dehydrosqualene + 2 Diphosphate  (cytosol)
   Genes: U51_RS05495

4. Farnesyltranstransferase, EC 2.5.1.29
   Farnesyl diphosphate + Isopentenyl diphosphate → 2-trans,6-trans,10-trans-geranylgeranyl diphosphate(3-) + Diphosphate  (cytosol)
   Genes: U51_RS14230 or U51_RS14240

5. Farnesyltranstransferase (Trans, Trans, Cis-Geranylgeranyl Diphosphate-Generating), EC 2.5.1.-
   Farnesyl diphosphate + Isopentenyl diphosphate → Diphosphate + trans,trans,cis-Geranylgeranyl diphosphate  (cytosol)
   Genes: U51_RS12985

6. (R)-Mevalonate:NADP+ Oxidoreductase (Coa Acylating), EC 1.1.1.34
   CoA + (R)-mevalonate + 2 NADP+ ⇌ 2 H+ + Hydroxymethylglutaryl-CoA + 2 NADPH  (cytosol)